One subsystem of TBepi149 (celawson87/reverseEcology), a genome-scale metabolic model of an organism or community that the file does not name: 4 reactions and 6 genes.
The model file names no subsystems; reactions are grouped by the subsystem or pathway that their identifiers have in BiGG, VMH, KEGG or MetaCyc, so a group may be only a fragment of its pathway.

1. Imidazole acetaldehyde:NAD+ oxidoreductase, EC 1.2.1.3
   H2O + NAD + Imidazole acetaldehyde -> NADH + 2 H+ + 4-Imidazoleacetate  (cytosol)
   Genes: TBepi149_CDS_1546 or TBepi149_CDS_1545

2. 4-imidazolone-5-propanoate amidohydrolase, EC 3.5.2.7
   H2O + 4-Imidazolone-5-propanoate -> N-Formimino-L-glutamate  (cytosol)
   Genes: TBepi149_CDS_577 or TBepi149_CDS_578

3. 4,5-Dihydro-4-oxo-5-imidazolepropanoate hydro-lyase, EC 4.2.1.49
   4-Imidazolone-5-propanoate <-> H2O + Urocanate  (cytosol)
   Genes: TBepi149_CDS_1463

4. L-Histidine ammonia-lyase, EC 4.3.1.3
   L-Histidine -> NH3 + Urocanate  (cytosol)
   Genes: TBepi149_CDS_1462

Genes: TBepi149_CDS_1546, TBepi149_CDS_1545, TBepi149_CDS_577, TBepi149_CDS_578, TBepi149_CDS_1463, TBepi149_CDS_1462

Subsystem: Histidine metabolism